Lactobacillus murinus strain UBA3411 (Tjmoutinho/Lactobacillus): Drug metabolism - cytochrome P450
Organism: Ligilactobacillus murinus
3 reactions and 3 genes.
The model file names no subsystems; reactions are grouped by the subsystem or pathway that their identifiers have in BiGG, VMH, KEGG or MetaCyc, so a group may be only a fragment of its pathway.

- NAD + 4-Hydroxy-5-phenyltetrahydro-1,3-oxazin-2-one <=> NADH + H+ + 5-Phenyl-1,3-oxazinane-2,4-dione in the cytosol. 4-hydroxy-5-phenyltetrahydro-1,3-oxazin-2-one:NAD+ oxidoreductase (EC 1.1.1.1), encoded by 1622_._17_._peg_._109 or 1622_._17_._peg_._184 or 1622_._17_._peg_._800.
- NADH + H+ + Aldophosphamide <=> NAD + Alcophosphamide in the cytosol. alcophosphamide:NAD+ oxidoreductase (EC 1.1.1.1), encoded by 1622_._17_._peg_._109 or 1622_._17_._peg_._184 or 1622_._17_._peg_._800.
- NAD + 2-Phenyl-1,3-propanediol monocarbamate <=> NADH + H+ + 3-Carbamoyl-2-phenylpropionaldehyde in the cytosol. 2-phenyl-1,3-propanediol monocarbamate:NAD+ oxidoreductase (EC 1.1.1.1), encoded by 1622_._17_._peg_._109 or 1622_._17_._peg_._184 or 1622_._17_._peg_._800.

Genes: 1622_._17_._peg_._109, 1622_._17_._peg_._184, 1622_._17_._peg_._800